Paracoccus_MinimalMedia_exchanges (Riemer1818/cattlelyst_models_2021): Alanine, aspartate and glutamate metabolism
Organism: Paracoccus denitrificans
17 reactions and 25 genes.
The model file names no subsystems; reactions are grouped by the subsystem or pathway that their identifiers have in BiGG, VMH, KEGG or MetaCyc, so a group may be only a fragment of its pathway.

1. N-Acetyl-L-aspartate amidohydrolase (rxn00345_c0), EC 3.5.1.15
   H2O + N-Acetyl-L-aspartate <=> Acetate + L-Aspartate  (cytosol_0)
   Genes: fig|266.10.peg.806

2. L-Aspartic acid:oxygen oxidoreductase (deaminating) (rxn00262_c0), EC 1.4.3.16, 1.4.3.2
   H2O + O2 + L-Aspartate => NH3 + H2O2 + Oxaloacetate  (cytosol_0)
   Genes: fig|266.10.peg.3587

3. L-Aspartate:2-oxoglutarate aminotransferase (rxn00260_c0), EC 2.6.1.1
   2-Oxoglutarate + L-Aspartate <=> L-Glutamate + Oxaloacetate  (cytosol_0)
   Genes: fig|266.10.peg.4176 or fig|266.10.peg.4348 or fig|266.10.peg.4400 or fig|266.10.peg.1806 or fig|266.10.peg.4453 or fig|266.10.peg.3007

4. S 1 pyrroline 5 carboxylate NAD plus oxidoreductase (rxn00503_c0), EC 1.5.1.12
   2 H2O + NAD + 1-Pyrroline-5-carboxylate <=> NADH + L-Glutamate + H+  (cytosol_0)
   Genes: fig|266.10.peg.4395

5. 4-Aminobutanoate:2-oxoglutarate aminotransferase (rxn01204_c0), EC 2.6.1.19
   2-Oxoglutarate + GABA <=> L-Glutamate + 4-Oxobutanoate  (cytosol_0)
   Genes: fig|266.10.peg.3567 or fig|266.10.peg.5118

6. L-Glutamate:ammonia ligase (ADP-forming) (rxn00187_c0), EC 6.3.1.2
   ATP + NH3 + L-Glutamate => ADP + Phosphate + L-Glutamine + H+  (cytosol_0)
   Genes: fig|266.10.peg.3618

7. L-Glutamine amidohydrolase (rxn00189_c0), EC 3.5.1.2, 3.5.1.38, 6.3.5.4
   H2O + L-Glutamine => NH3 + L-Glutamate  (cytosol_0)
   Genes: fig|266.10.peg.808 or fig|266.10.peg.4630

8. L-Glutamate:NADP+ oxidoreductase (deaminating) (rxn00184_c0), EC 1.4.1.3, 1.4.1.4
   H2O + NADP + L-Glutamate <=> NADPH + NH3 + 2-Oxoglutarate + H+  (cytosol_0)
   Genes: fig|266.10.peg.1942

9. L-Glutamate:NADP+ oxidoreductase (transaminating) (rxn00085_c0), EC 1.4.1.13
   NADP + 2 L-Glutamate <=> NADPH + 2-Oxoglutarate + L-Glutamine + H+  (cytosol_0)
   Genes: fig|266.10.peg.1255 and fig|266.10.peg.1253

10. L-aspartate:L-glutamine amido-ligase (AMP-forming) (rxn00416_c0), EC 6.3.5.4
   H2O + L-Aspartate + L-Glutamine + ATP => 2 H+ + L-Glutamate + L-Asparagine + PPi + AMP  (cytosol_0)
   Genes: unknown gene

11. L-glutamine:D-fructose-6-phosphate isomerase (deaminating) (rxn00555_c0), EC 2.6.1.16
   L-Glutamine + D-fructose-6-phosphate <=> L-Glutamate + D-Glucosamine phosphate  (cytosol_0)

12. L-Asparagine amidohydrolase (rxn00342_c0), EC 3.5.1.1, 3.5.1.38
   H2O + L-Asparagine => NH3 + L-Aspartate  (cytosol_0)
   Genes: fig|266.10.peg.3439 or fig|266.10.peg.343

13. L-Citrulline:L-aspartate ligase (AMP-forming) (rxn01434_c0), EC 6.3.4.5
   ATP + L-Aspartate + Citrulline <=> PPi + AMP + 2 H+ + L-Argininosuccinate  (cytosol_0)
   Genes: fig|266.10.peg.1244

14. 2 Nomega L argininosuccinate arginine lyase fumarate forming (rxn00802_c0), EC 4.3.2.1
   L-Argininosuccinate <=> L-Arginine + Fumarate  (cytosol_0)
   Genes: fig|266.10.peg.2702

15. L-Aspartate ammonia-lyase (rxn00347_c0), EC 3.5.1.38, 4.3.1.1
   L-Aspartate <=> NH3 + Fumarate  (cytosol_0)
   Genes: fig|266.10.peg.4399 or fig|266.10.peg.3976

16. Carbon dioxide ammonia ligase ADP forming carbamate phosphorylating (rxn00113_c0), EC 6.3.4.16, 6.3.4.16-
   H2O + 2 ATP + CO2 + NH3 <=> 2 ADP + Phosphate + 3 H+ + Carbamoylphosphate  (cytosol_0)
   Genes: fig|266.10.peg.2811

17. L-Alanine:NAD+ oxidoreductase (deaminating) (rxn00278_c0), EC 1.4.1.1
   H2O + NAD + L-Alanine <=> NADH + NH3 + Pyruvate + H+  (cytosol_0)
   Genes: fig|266.10.peg.4086

Genes: fig|266.10.peg.3587, fig|266.10.peg.2702, fig|266.10.peg.806, fig|266.10.peg.4395, fig|266.10.peg.3567, fig|266.10.peg.5118, fig|266.10.peg.3618, fig|266.10.peg.2811, fig|266.10.peg.808, fig|266.10.peg.4630, fig|266.10.peg.1942, fig|266.10.peg.4086, fig|266.10.peg.4176, fig|266.10.peg.4348, fig|266.10.peg.4400, fig|266.10.peg.1806, fig|266.10.peg.4453, fig|266.10.peg.3007, fig|266.10.peg.1244, fig|266.10.peg.1255, fig|266.10.peg.1253, fig|266.10.peg.3439, fig|266.10.peg.343, fig|266.10.peg.4399, fig|266.10.peg.3976